Isoquinoline alkaloid biosynthesis in Rhodopseudomonas palustris (strain BisB5)
Subsystem of Path2Models BMID000000140332, a genome-scale metabolic model of Rhodopseudomonas palustris (strain BisB5). It holds 3 reactions and 3 genes.
The model assigns no subsystems; reactions are grouped by the KEGG pathway of their KEGG reaction, so a group may be only a fragment of its pathway. Arrows are two-way because the pipeline did not curate directions.

1. 4-(2-Aminoethyl)-1,2-benzenediol:oxygen oxidoreductase(deaminating)(flavin-containing), EC 1.4.3.21, 1.4.3.4, 1.4.3.6, 1.4.9.2
   H2O + dopamine + dioxygen <=> 3,4-dihydroxyphenylacetaldehyde + NH4(+) + hydrogen peroxide  (intracellular)
   Genes: RPD_0698

2. L-Tyrosine:oxygen oxidoreductase (deaminating), EC 1.4.3.2
   H(+) + H2O + dioxygen + L-tyrosine zwitterion <=> H(+) + NH4(+) + 3-(4-hydroxyphenyl)pyruvate + hydrogen peroxide  (intracellular)
   Genes: RPD_3925 or RPD_4101

3. L-tyrosine:2-oxoglutarate aminotransferase, EC 2.6.1.1, 2.6.1.5, 2.6.1.57, 2.6.1.9
   2-oxoglutarate + L-tyrosine zwitterion <=> 3-(4-hydroxyphenyl)pyruvate + L-glutamate  (intracellular)
   Genes: RPD_3925 or RPD_4101